Pathway: Amino sugar and nucleotide sugar metabolism - Vibrio parahaemolyticus BB22OP
KEGG pathway vpb00520
Organism: Vibrio parahaemolyticus BB22OP (Prokaryotes > Bacteria > other Gammaproteobacteria > Vibrio)
Derived from the reference map by orthology, which does not show that the pathway is active here.
Class: Metabolism > Glycan biosynthesis and metabolism

[UDP-MurNAc biosynthesis, Fru-6P => UDP-MurNAc (module M00995, complete in this genome)]
(1) D-Fructose 6-phosphate => D-Glucosamine 6-phosphate. L-Glutamine + D-Fructose 6-phosphate <=> L-Glutamate + D-Glucosamine 6-phosphate (R00768, EC 2.6.1.16). Catalysed by glutamine---fructose-6-phosphate transaminase (isomerizing): VPBB_0366.
(2) D-Glucosamine 6-phosphate <=> alpha-D-Glucosamine 1-phosphate. alpha-D-Glucosamine 1-phosphate <=> D-Glucosamine 6-phosphate (R02060, EC 5.4.2.10). Catalysed by phosphoglucosamine mutase: VPBB_2286.
(3) alpha-D-Glucosamine 1-phosphate => N-Acetyl-alpha-D-glucosamine 1-phosphate. Acetyl-CoA + alpha-D-Glucosamine 1-phosphate <=> CoA + N-Acetyl-alpha-D-glucosamine 1-phosphate (R05332, EC 2.3.1.157). Catalysed by bifunctional UDP-N-acetylglucosamine pyrophosphorylase / glucosamine-1-phosphate N-acetyltransferase: VPBB_2916.
(4) N-Acetyl-alpha-D-glucosamine 1-phosphate => UDP-N-acetyl-alpha-D-glucosamine. UTP + N-Acetyl-alpha-D-glucosamine 1-phosphate <=> Diphosphate + UDP-N-acetyl-alpha-D-glucosamine (R00416, EC 2.7.7.23). Catalysed by bifunctional UDP-N-acetylglucosamine pyrophosphorylase / glucosamine-1-phosphate N-acetyltransferase: VPBB_2916.
(5) UDP-N-acetyl-alpha-D-glucosamine => UDP-N-acetyl-3-(1-carboxyvinyl)-D-glucosamine. Phosphoenolpyruvate + UDP-N-acetyl-alpha-D-glucosamine <=> UDP-N-acetyl-3-(1-carboxyvinyl)-D-glucosamine + Orthophosphate (R00660, EC 2.5.1.7). Catalysed by UDP-N-acetylglucosamine 1-carboxyvinyltransferase: VPBB_2478.
(6) UDP-N-acetyl-3-(1-carboxyvinyl)-D-glucosamine => UDP-N-acetylmuramate. UDP-N-acetylmuramate + NAD+ <=> UDP-N-acetyl-3-(1-carboxyvinyl)-D-glucosamine + NADH + H+ (R03191, EC 1.3.1.98). Catalysed by UDP-N-acetylmuramate dehydrogenase: VPBB_2770. Alternatively: UDP-N-acetylmuramate + NADP+ <=> UDP-N-acetyl-3-(1-carboxyvinyl)-D-glucosamine + NADPH + H+ (R03192, EC 1.3.1.98). Catalysed by UDP-N-acetylmuramate dehydrogenase: VPBB_2770.

[GDP-Man biosynthesis, Fru-6P => GDP-Man (module M01000, complete in this genome)]
(1) D-Fructose 6-phosphate <=> D-Mannose 6-phosphate. D-Mannose 6-phosphate <=> D-Fructose 6-phosphate (R00772, EC 5.3.1.8). Catalysed by mannose-6-phosphate isomerase: VPBB_A1297, VPBB_0243, VPBB_A0879.
(2) D-Mannose 6-phosphate <=> D-Mannose 1-phosphate (R01818, EC 5.4.2.8). Catalysed by phosphomannomutase: VPBB_0242, VPBB_A0484.
(3) D-Mannose 1-phosphate <=> GDP-mannose. GTP + D-Mannose 1-phosphate <=> Diphosphate + GDP-mannose (R00885, EC 2.7.7.13). Catalysed by mannose-1-phosphate guanylyltransferase: VPBB_0241.

[UDP-Gal biosynthesis, Gal => UDP-Gal (module M00554, complete in this genome)]
(1) alpha-D-Galactose => alpha-D-Galactose 1-phosphate. ATP + alpha-D-Galactose <=> ADP + alpha-D-Galactose 1-phosphate (R01092, EC 2.7.1.6). Catalysed by galactokinase: VPBB_2227.
(2) alpha-D-Galactose 1-phosphate <=> UDP-alpha-D-galactose. UDP-glucose + alpha-D-Galactose 1-phosphate <=> D-Glucose 1-phosphate + UDP-alpha-D-galactose (R00955, EC 2.7.7.12). Catalysed by UDPglucose--hexose-1-phosphate uridylyltransferase: VPBB_2228.

[UDP-GlcA/GalA biosynthesis, UDP-Glc => UDP-GlcA => UDP-GalA (module M00999, complete in this genome)]
(1) UDP-glucose => UDP-glucuronate. UDP-glucose + H2O + 2 NAD+ <=> UDP-glucuronate + 2 NADH + 2 H+ (R00286, EC 1.1.1.22). Catalysed by UDPglucose 6-dehydrogenase: VPBB_0248.
(2) UDP-glucuronate <=> UDP-D-galacturonate (R01385, EC 5.1.3.6). Catalysed by UDP-glucuronate 4-epimerase: VPBB_1859.

[UDP-Glc biosynthesis, Glc => UDP-Glc (module M00549, partly present)]
(1) alpha-D-Glucose => alpha-D-Glucose 6-phosphate. Reaction R01786 or R02189. No gene is listed for this step.
(2) alpha-D-Glucose 6-phosphate <=> D-Glucose 1-phosphate. D-Glucose 1-phosphate <=> alpha-D-Glucose 6-phosphate (R00959, EC 5.4.2.2). Catalysed by phosphoglucomutase: VPBB_0796.
(3) D-Glucose 1-phosphate <=> UDP-glucose. UTP + D-Glucose 1-phosphate <=> Diphosphate + UDP-glucose (R00289, EC 2.7.7.9). Catalysed by UTP--glucose-1-phosphate uridylyltransferase: VPBB_2531, VPBB_0249.

[Further reactions]
  1,6-Anhydro-N-acetyl-beta-muramate => N-Acetylmuramic acid 6-phosphate. ATP + 1,6-Anhydro-N-acetyl-beta-muramate + H2O <=> ADP + N-Acetylmuramic acid 6-phosphate (R12755, EC 2.7.1.170). Catalysed by anhydro-N-acetylmuramic acid kinase: VPBB_0518.
  N-Acetyl-D-glucosamine => N-Acetyl-D-glucosamine 6-phosphate. ATP + N-Acetyl-D-glucosamine <=> ADP + N-Acetyl-D-glucosamine 6-phosphate (R01201, EC 2.7.1.59). Catalysed by N-acetylglucosamine kinase: VPBB_1402.
  UDP-glucose <=> UDP-alpha-D-galactose (R00291, EC 5.1.3.2). Catalysed by UDP-glucose 4-epimerase: VPBB_A0825, VPBB_2229.
  D-Glucosamine 6-phosphate => D-Fructose 6-phosphate. D-Glucosamine 6-phosphate + H2O <=> D-Fructose 6-phosphate + Ammonia (R00765, EC 3.5.99.6). Catalysed by glucosamine-6-phosphate deaminase: VPBB_A0031.
  UDP-N-acetyl-alpha-D-glucosamine <=> UDP-N-acetyl-D-mannosamine (R00420, EC 5.1.3.14). Catalysed by UDP-N-acetylglucosamine 2-epimerase (non-hydrolysing): VPBB_0230.
  Chitin => N-Acetyl-D-glucosamine. Chitin + H2O <=> N-Acetyl-D-glucosamine + Chitin (R01206, EC 3.2.1.14). Catalysed by chitinase: VPBB_2153, VPBB_A0048.
  N-Acetyl-D-glucosamine 6-phosphate => D-Glucosamine 6-phosphate. N-Acetyl-D-glucosamine 6-phosphate + H2O <=> D-Glucosamine 6-phosphate + Acetate (R02059, EC 3.5.1.25). Catalysed by N-acetylglucosamine-6-phosphate deacetylase: VPBB_0787.
  N-Acetyl-D-glucosamine => N-Acetyl-D-glucosamine 6-phosphate. Protein N(pi)-phospho-L-histidine + N-Acetyl-D-glucosamine <=> Protein histidine + N-Acetyl-D-glucosamine 6-phosphate (R05199, EC 2.7.1.193). Catalysed by sugar PTS system EIIA component: VPBB_0757; N-acetylglucosamine PTS system EIICBA or EIICB component: VPBB_0788.
  D-Glucosamine => D-Glucosamine 6-phosphate. ATP + D-Glucosamine <=> ADP + D-Glucosamine 6-phosphate (R01961, EC 2.7.1.8). Catalysed by glucosamine kinase: VPBB_2311.
  Chitin => Chitobiose. Chitin + H2O <=> Chitobiose + Chitin (R02334, EC 3.2.1.14). Catalysed by chitinase: VPBB_2153, VPBB_A0048.
  Chitobiose => N-Acetyl-D-glucosamine. Chitobiose + H2O <=> 2 N-Acetyl-D-glucosamine (R00022, EC 3.2.1.52). Catalysed by hexosaminidase: VPBB_0723, VPBB_2312.
  Chitobiose => N-Acetyl-D-glucosamine + N-Acetyl-alpha-D-glucosamine 1-phosphate. Chitobiose + Orthophosphate <=> N-Acetyl-D-glucosamine + N-Acetyl-alpha-D-glucosamine 1-phosphate (R09942, EC 2.4.1.280). Catalysed by N,N'-diacetylchitobiose phosphorylase: VPBB_2313.
  N-Acetylmuramic acid 6-phosphate <=> N-Acetyl-D-glucosamine 6-phosphate. (R)-Lactate + N-Acetyl-D-glucosamine 6-phosphate <=> N-Acetylmuramic acid 6-phosphate + H2O (R08555, EC 4.2.1.126). Catalysed by N-acetylmuramic acid 6-phosphate etherase: VPBB_A1591, VPBB_0517.
  N-Acetylmuramate => N-Acetylmuramic acid 6-phosphate. N-Acetylmuramate + Protein N(pi)-phospho-L-histidine <=> N-Acetylmuramic acid 6-phosphate + Protein histidine (R08559, EC 2.7.1.192). Catalysed by sugar PTS system EIIA component: VPBB_0757; N-acetylmuramic acid PTS system EIICB component: VPBB_A1592.
  alpha-D-Glucose 6-phosphate <=> beta-D-Fructose 6-phosphate (R02740, EC 5.3.1.9). Catalysed by glucose-6-phosphate isomerase: VPBB_2589.
  alpha-D-Glucose 6-phosphate <=> D-Fructose 6-phosphate (R13199, EC 5.3.1.9). Catalysed by glucose-6-phosphate isomerase: VPBB_2589.
  D-Glucose 1-phosphate <=> ADP-glucose. ATP + D-Glucose 1-phosphate <=> Diphosphate + ADP-glucose (R00948, EC 2.7.7.27). Catalysed by glucose-1-phosphate adenylyltransferase: VPBB_0974, VPBB_A0779.
  GDP-L-fucose <=> GDP-4-dehydro-6-deoxy-D-mannose. GDP-L-fucose + NADP+ <=> GDP-4-dehydro-6-deoxy-D-mannose + NADPH + H+ (R05692, EC 1.1.1.271). Catalysed by GDP-L-fucose synthase: VPBB_0239.
  D-Glucose => alpha-D-Glucose 6-phosphate. Protein N(pi)-phospho-L-histidine + D-Glucose <=> Protein histidine + alpha-D-Glucose 6-phosphate (R02738, EC 2.7.1.199). Catalysed by sugar PTS system EIIA component: VPBB_0757; glucose PTS system EIICB or EIICBA component: VPBB_1880, VPBB_A1530.

[Other genes on the map]
  VPBB_0231: UDP-N-acetyl-D-mannosaminuronate dehydrogenase [K02472; EC 1.1.1.336]
  VPBB_0207: Bifunctional acetyl transferase [K13018; EC 2.3.1.201]
  VPBB_0238: GDP-mannose 4,6-dehydratase [K01711; EC 4.2.1.47]

[Modules complete in this genome]
  UDP-Gal biosynthesis, Gal => UDP-Gal (M00554)
  UDP-GlcNAc biosynthesis, prokaryotes, Fru-6P => UDP-GlcNAc (M00909)
  UDP-MurNAc biosynthesis, Fru-6P => UDP-MurNAc (M00995)
  UDP-GlcA/GalA biosynthesis, UDP-Glc => UDP-GlcA => UDP-GalA (M00999)
  GDP-Man biosynthesis, Fru-6P => GDP-Man (M01000)
